Transport, fatty acids in an organism or community that the file does not name
Subsystem of iLB1025 (pwendering/respiration_modelling), a genome-scale metabolic model of an organism or community that the file does not name. It holds 18 reactions and 1 gene.
The model file names no subsystems; reactions are grouped by the subsystem or pathway that their identifiers have in BiGG, VMH, KEGG or MetaCyc, so a group may be only a fragment of its pathway.

reaction | equation | compartment | EC | gene rule | PMID
Fatty acid transport,C14:0 (Plastid to cytosol) | Tetradecanoate (C14:0) [chloroplast] → Tetradecanoate (C14:0) [cytoplasm] | several | - | - | -
Fatty acid transport,C20:5(5Z,8Z,11Z,14Z,17Z) (Plastid to cytosol) | (5Z,8Z,11Z,14Z,17Z)-eicosapentaenoic acid [chloroplast] → (5Z,8Z,11Z,14Z,17Z)-eicosapentaenoic acid [cytoplasm] | several | - | - | -
Fatty acid transport (20:5(5Z,8Z,11Z,14Z,17Z)) (Cytosol to peroxisome; ATP dependent) | ATP [cytoplasm] + H2O [cytoplasm] + (5Z,8Z,11Z,14Z,17Z)-eicosapentaenoic acid [cytoplasm] → ADP [cytoplasm] + H+ [cytoplasm] + Phosphate [cytoplasm] + (5Z,8Z,11Z,14Z,17Z)-eicosapentaenoic acid [peroxisome] | several | - | 302726 | -
Fatty acid transport,C16:3(6Z,9Z,12Z) (Plastid to cytosol) | (6Z,9Z,12Z)-hexadecatrienoate (C16:3) [chloroplast] → (6Z,9Z,12Z)-hexadecatrienoate (C16:3) [cytoplasm] | several | - | - | -
Fatty acid transport,C16:4(6Z,9Z,12Z,15Z) (Plastid to cytosol) | (6Z,9Z,12Z,15Z)-hexadecatetraenoate (C16:4) [chloroplast] → (6Z,9Z,12Z,15Z)- hexadecatetraenoate (C16:4) [cytoplasm] | several | - | - | -
Fatty acid transport (20:0) (Cytosol to peroxisome; ATP dependent) | Eicosanoate (C20:0) [cytoplasm] + ATP [cytoplasm] + H2O [cytoplasm] → ADP [cytoplasm] + Eicosanoate (C20:0) [peroxisome] + H+ [cytoplasm] + Phosphate [cytoplasm] | several | - | 302726 | -
Fatty acid transport (22:0) (Cytosol to peroxisome; ATP dependent) | ATP [cytoplasm] + Docosanoate (C22:0) [cytoplasm] + H2O [cytoplasm] → ADP [cytoplasm] + Docosanoate (C22:0) [peroxisome] + H+ [cytoplasm] + Phosphate [cytoplasm] | several | - | 302726 | -
Fatty acid transport (22:6(4Z,7Z,10Z,13Z,16Z,19Z)) (Cytosol to peroxisome; ATP dependent) | ATP [cytoplasm] + (4Z,7Z,10Z,13Z,16Z,19Z)-docosahexaenoate [cytoplasm] + H2O [cytoplasm] → ADP [cytoplasm] + (4Z,7Z,10Z,13Z,16Z,19Z)-docosahexaenoate [peroxisome] + H+ [cytoplasm] + Phosphate [cytoplasm] | several | - | 302726 | -
Fatty acid transport (24:0) (Cytosol to peroxisome; ATP dependent) | ATP [cytoplasm] + H2O [cytoplasm] + Tetracosanoate (C24:0) [cytoplasm] → ADP [cytoplasm] + H+ [cytoplasm] + Tetracosanoate (C24:0) [peroxisome] + Phosphate [cytoplasm] | several | - | 302726 | -
(9Z,12Z,15Z)-octadecatrienoyl-l-carnitine:carnitine antiport (Cytosol to mitochondira) | L-Carnitine [mitochondrion] + (9Z,12Z,15Z)-octadecatrienoyl-l-carnitine [cytoplasm] → L-Carnitine [cytoplasm] + (9Z,12Z,15Z)-octadecatrienoyl-l-carnitine [mitochondrion] | several | - | - | -
Octanoyl-l-carnitine:carnitine antiport (Peroxisome to cytosol) | L-Carnitine [cytoplasm] + L-octanoylcarnitine [peroxisome] → L-Carnitine [peroxisome] + L-octanoylcarnitine [cytoplasm] | several | - | - | -
Octanoyl-l-carnitine:carnitine antiport (Cytosol to mitochondira) | L-Carnitine [mitochondrion] + L-octanoylcarnitine [cytoplasm] → L-Carnitine [cytoplasm] + L-octanoylcarnitine [mitochondrion] | several | - | - | -
5Z-octenoyl-l-carnitine:carnitine antiport (Peroxisome to cytosol) | L-Carnitine [cytoplasm] + (5Z)-octenoyl-l-carnitine [peroxisome] → L-Carnitine [peroxisome] + (5Z)-octenoyl-l-carnitine [cytoplasm] | several | - | - | -
5Z-octenoyl-l-carnitine:carnitine antiport (Cytosol to mitochondira) | L-Carnitine [mitochondrion] + (5Z)-octenoyl-l-carnitine [cytoplasm] → L-Carnitine [cytoplasm] + (5Z)-octenoyl-l-carnitine [mitochondrion] | several | - | - | -
(9Z,12Z)-hexadecadienoyl-l-carnitine:carnitine antiport (Cytosol to mitochondira) | L-Carnitine [mitochondrion] + (9Z,12Z)-hexadecadienoyl-l-carnitine [cytoplasm] → L-Carnitine [cytoplasm] + (9Z,12Z)-hexadecadienoyl-l-carnitine [mitochondrion] | several | - | - | -
(6Z,9Z,12Z)-hexadecatrienoyl-l-carnitine:carnitine antiport (Cytosol to mitochondira) | L-Carnitine [mitochondrion] + (6Z,9Z,12Z)-hexadecatrienoyl-l-carnitine [cytoplasm] → L-Carnitine [cytoplasm] + (6Z,9Z,12Z)-hexadecatrienoyl-l-carnitine [mitochondrion] | several | - | - | -
(6Z,9Z,12Z,15Z)-hexadecatetrenoyl-l-carnitine:carnitine antiport (Cytosol to mitochondira) | L-Carnitine [mitochondrion] + (6Z,9Z,12Z,15Z)-hexadecatetrenoyl-l-carnitine [cytoplasm] → L-Carnitine [cytoplasm] + (6Z,9Z,12Z,15Z)-hexadecatetrenoyl-l-carnitine [mitochondrion] | several | - | - | -
Fatty acid transport,C16:2(9Z,12Z) (Plastid to cytosol) | (9Z,12Z)-hexadecadienoate (C16:2) [chloroplast] ⇌ (9Z,12Z)-hexadecadienoate [cytoplasm] | several | - | - | -